Organism: Saccharomyces cerevisiae
Category: Metabolic

Description
The biosynthesis of cardiolipin (CL) begins in the endoplasmic reticulum. Glycerone phosphate interacts with an NADPH resulting in the release of NADP and glycerol 3-phosphate. Glycerol 3-phosphate reacts with glycerol-3-phosphate O-acyltransferase resulting in the release of 1-acyl-sn-glycerol 3-phosphate (lysophosphatidic acid or LysoPA). The resulting compound reacts with an acyl-CoA via lysophosphatidate acyltransferase, resulting in the release of a phosphatidic acid (PA or 1,2-diacyl-sn-glycerol 3-phosphate). Phosphatidic acid is transported to the mitochondrial outer membrane. Once in, it gets transported into the mitochondrial inner membrane. The phosphatidic acid reacts with cytidine triphosphate through a phosphatidate cytidyltransferase resulting in the release of a CDP-diacylglycerol (CDP-DG). The resulting compound reacts with a glycerol 3-phosphate through a CDP-diacylglycerol-glycerol-3-phosphate 3-phosphatidyltransferase resulting in the release of cytidine monophosphate and phosphatidylglycerophosphate (PGP). PGP reacts with phosphatidylglycerophosphatase GEP4 resulting in the release of phosphatidylglycerol (PG). PG reacts with a CDP-DG through a cardiolipin synthase resulting in the release of CL and cytidine monophosphate. Cardiolipin remodelling begins with the removal of an acyl chain to form 1-monolysocardiolipin (1-MLCL) via the lipase Cld1p. This is followed by the enzyme Taz1p transferring an acyl chain from a phospholipid (e.g. phosphatidylcholine) to reform cardiolipin.

Proteins
Glycerol-3-phosphate O-acyltransferase 2 (GPT2, P36148); Glycerol-3-phosphate O-acyltransferase 1 (SCT1, P32784); acyl-CoA:lyso-phospholipid acyltransferase (ALE1, Q08548); Probable 1-acyl-sn-glycerol-3-phosphate acyltransferase (SLC1, P33333); Lipase 4 (TGL4, P36165); Lysophosphatidic acid:oleoyl-CoA acyltransferase 1 (LOA1, Q06508); Lipase 5 (TGL5, Q12043); CDP-diacylglycerol--glycerol-3-phosphate 3-phosphatidyltransferase (PGS1, P25578); Phosphatidate cytidylyltransferase, mitochondrial (TAM41, P53230); Phosphatidylglycerophosphatase GEP4, mitochondrial (GEP4, P38812); Protein UPS1, mitochondrial (UPS1, Q05776); Mitochondrial distribution and morphology protein 34 (MDM34, P53083); Phosphatidate cytidylyltransferase (CDS1, P38221); Mitochondrial distribution and morphology protein 35 (MDM35, O60200); Maintenance of mitochondrial morphology protein 1 (MMM1, P41800); Mitochondrial distribution and morphology protein 10 (MDM10, P18409); Mitochondrial distribution and morphology protein 12 (MDM12, Q92328); Cardiolipin synthase (CMP-forming) (CRD1, Q07560); lipase Cldp1 (CENPK1137D_3078, N1P9W4); transacylase Taz1p (CENPK1137D_1833, N1NWI7)

Metabolites
(2E)-Hexadecenoyl-CoA; 1-MLCL(0:0/12:0/14:0/18:1(9Z)); 1-palmitoylglycerol 3-phosphate; 2-MLCL(12:0/14:0/18:1(9Z)/0:0); CDP-DG(12:0/14:0); CDP-DG(16:0/16:0); CL(12:0/14:0/18:1(9Z)/22:1(11Z)); Coenzyme A; Cytidine monophosphate; Cytidine triphosphate; Glycerol 3-phosphate; Glycerone phosphate; Hydrogen Ion; NADP; NADPH; PA(12:0/14:0); PG(16:0/16:0); PGP(16:0/16:0); Palmityl-CoA; Phosphate; Pyrophosphate; Water

Steps
1. Hydrogen Ion + Glycerone phosphate + NADPH => NADP + Glycerol 3-phosphate
2. (2E)-Hexadecenoyl-CoA + Glycerol 3-phosphate => Coenzyme A + 1-palmitoylglycerol 3-phosphate; enzyme: Glycerol-3-phosphate O-acyltransferase (GPT2, SCT1)
3. Palmityl-CoA + 1-palmitoylglycerol 3-phosphate => Coenzyme A + PA(12:0/14:0); enzyme: oleoyl-CoA: lysophosphatidate acyltransferase (LOA1, ALE1, TGL4, SLC1, TGL5)
4. Transport: PA(12:0/14:0) [Mitochondrial Outer Membrane] => PA(12:0/14:0) [Inner Membrane]; transporter: Ups1/Mdm35p heterodimer (UPS1, MDM35)
5. Transport: PA(12:0/14:0) [Endoplasmic Reticulum] => PA(12:0/14:0) [Mitochondrial Outer Membrane]; transporter: ERMES COMPLEX (MMM1, MDM12, MDM10, MDM34)
6. Cytidine triphosphate + Hydrogen Ion + PA(12:0/14:0) => CDP-DG(12:0/14:0) + Pyrophosphate; enzyme: Phosphatidate cytidylyltransferase (CDS1, TAM41); EC 2.7.7.41
7. CDP-DG(12:0/14:0) + Glycerol 3-phosphate => Cytidine monophosphate + PGP(16:0/16:0) + Hydrogen Ion; enzyme: CDP-diacylglycerol--glycerol-3-phosphate 3-phosphatidyltransferase (PGS1); EC 2.7.8.5
8. Water + PGP(16:0/16:0) => PG(16:0/16:0) + Phosphate; enzyme: Phosphatidylglycerophosphatase GEP4, mitochondrial (GEP4); EC 3.1.3.27
9. PG(16:0/16:0) + CDP-DG(16:0/16:0) => Cytidine monophosphate + Hydrogen Ion + CL(12:0/14:0/18:1(9Z)/22:1(11Z)); enzyme: Cardiolipin synthase (CMP-forming) (CRD1); EC 2.7.8.41
10. CL(12:0/14:0/18:1(9Z)/22:1(11Z)) => CL(12:0/14:0/18:1(9Z)/22:1(11Z)) (the change is not specified)
11. CL(12:0/14:0/18:1(9Z)/22:1(11Z)) => 1-MLCL(0:0/12:0/14:0/18:1(9Z)); enzyme: lipase Cldp1 (CENPK1137D_3078)
12. 1-MLCL(0:0/12:0/14:0/18:1(9Z)) => 2-MLCL(12:0/14:0/18:1(9Z)/0:0)
13. 2-MLCL(12:0/14:0/18:1(9Z)/0:0) => 2-MLCL(12:0/14:0/18:1(9Z)/0:0) (the change is not specified)
14. 2-MLCL(12:0/14:0/18:1(9Z)/0:0) => CL(12:0/14:0/18:1(9Z)/22:1(11Z)); enzyme: transacylase Taz1p (CENPK1137D_1833)

Pathway: Cardiolipin Biosynthesis CL(12:0/14:0/18:1(9Z)/22:1(11Z)) (SMP0005495, PW006293)